EMBL GEMs Treponema succinifaciens DSM 2489: Nucleotide Salvage Pathway
Organism: Treponema succinifaciens DSM 2489
79 reactions and 37 genes.
The model file names no subsystems; reactions are grouped by the subsystem or pathway that their identifiers have in BiGG, VMH, KEGG or MetaCyc, so a group may be only a fragment of its pathway.

- AMP + ATP <=> 2 ADP in the cytosol. Adenylate kinase (EC 2.7.4.3), encoded by TRESU_RS07685.
- AMP + GTP <=> ADP + GDP in the cytosol. Adentylate kinase (GTP) (EC 2.7.4.4), encoded by TRESU_RS07685.
- ATP => CAMP + Diphosphate in the cytosol. Adenylate cyclase (EC 4.6.1.1), encoded by TRESU_RS05260.
- CAMP + H2O => AMP + H+ in the cytosol. 3',5'-cyclic-nucleotide phosphodiesterase (EC 3.1.4.53), encoded by TRESU_RS10380.
- ATP + H+ + H2O => ITP + Ammonium in the cytosol. ATP amine hydrolysis (spontaneous) (EC 3.5.4.18), spontaneous (no gene).
- AMP + ITP <=> ADP + IDP in the cytosol. Adentylate kinase (ITP), encoded by TRESU_RS07685.
- H2O + ITP => H+ + IDP + Phosphate in the cytosol. Nucleoside-triphosphatase (ITP) (EC 3.6.1.5), encoded by rsgA.
- H2O + ITP => H+ + IMP + Diphosphate in the cytosol. Nucleoside triphosphate pyrophosphorylase (itp) (EC 3.6.1.8), encoded by mazG or rdgB.
- H2O + IMP => Inosine + Phosphate in the cytosol. 5'-nucleotidase (IMP) (EC 3.1.3.5), encoded by WP_081454763.1.
- Inosine + Phosphate <=> Hypoxanthine + Alpha-D-Ribose 1-phosphate in the cytosol. Purine-nucleoside phosphorylase (Inosine) (EC 2.4.2.15), encoded by deoD.
- H2O + Hypoxanthine + Nicotinamide adenine dinucleotide => H+ + Nicotinamide adenine dinucleotide - reduced + Xanthine in the cytosol. Hypoxanthine dehydrogenase (EC 1.17.1.4), encoded by TRESU_RS05380 and TRESU_RS05385 and WP_081454762.1.
- Phosphate + Xanthosine <=> Alpha-D-Ribose 1-phosphate + Xanthine in the cytosol. Purine-nucleoside phosphorylase (Xanthosine) (EC 2.4.2.1), encoded by deoD.
- Adenosine + Phosphate <=> Adenine + Alpha-D-Ribose 1-phosphate in the cytosol. Purine-nucleoside phosphorylase (Adenosine) (EC 2.4.2.1), encoded by deoD.
- Adenine + H+ + H2O => Hypoxanthine + Ammonium in the cytosol. Adenine deaminase (EC 3.5.4.2), encoded by ade.
- Deoxyinosine + Phosphate <=> 2-Deoxy-D-ribose 1-phosphate + Hypoxanthine in the cytosol. Purine-nucleoside phosphorylase (Deoxyinosine) (EC 2.4.2.4), encoded by deoD.
- Deoxyuridine + Phosphate <=> 2-Deoxy-D-ribose 1-phosphate + Uracil in the cytosol. Deoxyuridine phosphorylase (EC 2.4.2.4), encoded by TRESU_RS05495.
- Deoxyadenosine + Phosphate <=> 2-Deoxy-D-ribose 1-phosphate + Adenine in the cytosol. Purine-nucleoside phosphorylase (Deoxyadenosine) (EC 2.4.2.1), encoded by deoD.
- Deoxyguanosine + Phosphate <=> 2-Deoxy-D-ribose 1-phosphate + Guanine in the cytosol. Purine-nucleoside phosphorylase (Deoxyguanosine) (EC 2.4.2.4), encoded by deoD.
- Phosphate + Thymidine <=> 2-Deoxy-D-ribose 1-phosphate + Thymine in the cytosol. Thymidine phosphorylase (EC 2.4.2.4), encoded by TRESU_RS05495.
- Guanosine + Phosphate <=> Guanine + Alpha-D-Ribose 1-phosphate in the cytosol. Purine-nucleoside phosphorylase (Guanosine) (EC 2.4.2.15), encoded by deoD.
- Phosphate + Uridine <=> Alpha-D-Ribose 1-phosphate + Uracil in the cytosol. Pyrimidine-nucleoside phosphorylase (uracil) (EC 2.4.2.3), encoded by TRESU_RS05495.
- 5-Phospho-alpha-D-ribose 1-diphosphate + Uracil => Diphosphate + UMP in the cytosol. Uracil phosphoribosyltransferase (EC 2.4.2.9), encoded by upp.
- H2O + UMP => Phosphate + Uridine in the cytosol. 5'-nucleotidase (UMP) (EC 3.1.3.5), encoded by TRESU_RS06405 or WP_081454763.1.
- ATP + Uridine => ADP + H+ + UMP in the cytosol. Uridine kinase  ATPUridine (EC 2.7.1.48), encoded by TRESU_RS05735.
- ATP + UMP <=> ADP + UDP in the cytosol. UMP kinase (EC 2.7.4.4), encoded by cmk or pyrH.
- GTP + Uridine => GDP + H+ + UMP in the cytosol. Uridine kinase (GTP:Uridine) (EC 2.7.1.48), encoded by TRESU_RS05735.
- Adenine + 5-Phospho-alpha-D-ribose 1-diphosphate => AMP + Diphosphate in the cytosol. Adenine phosphoribosyltransferase (EC 2.4.2.8), encoded by TRESU_RS09415.
- 5-Phospho-alpha-D-ribose 1-diphosphate + Xanthine => Diphosphate + Xanthosine 5'-phosphate in the cytosol. Xanthine phosphoribosyltransferase (EC 2.4.2.8), encoded by TRESU_RS10875.
- H2O + Xanthosine 5'-phosphate => Phosphate + Xanthosine in the cytosol. 5'-nucleotidase (XMP) (EC 3.1.3.5), encoded by WP_081454763.1.
- ATP + CMP <=> ADP + CDP in the cytosol. Cytidylate kinase (CMP) (EC 2.7.4.25), encoded by cmk.
- ATP + CDP <=> ADP + CTP in the cytosol. Nucleoside-diphosphate kinase (ATP:CDP) (EC 2.7.4.6), encoded by ndk or TRESU_RS07685.
- CTP + H2O => CDP + H+ + Phosphate in the cytosol. Nucleoside-triphosphatase (CTP) (EC 3.6.1.5), encoded by rsgA.
- CTP + H2O => CMP + H+ + Diphosphate in the cytosol. Nucleoside triphosphate pyrophosphorylase (ctp) (EC 3.6.1.8), encoded by mazG or TRESU_RS05900.
- CTP + Reduced thioredoxin => DCTP + H2O + Oxidized thioredoxin in the cytosol. Ribonucleoside triphosphate reductase  CTP (EC 1.17.4.2), encoded by nrdD.
- ATP + DCDP <=> ADP + DCTP in the cytosol. Nucleoside-diphosphate kinase (ATP:dCDP) (EC 2.7.4.6), encoded by ndk or TRESU_RS07685.
- DCTP + H2O => DCMP + H+ + Diphosphate in the cytosol. Nucleoside triphosphate pyrophosphorylase (dctp) (EC 3.6.1.65), encoded by mazG or TRESU_RS05900.
- ATP + DCMP <=> ADP + DCDP in the cytosol. Cytidylate kinase (dCMP) (EC 2.7.4.25), encoded by cmk.
- DCMP + H2O => Deoxycytidine + Phosphate in the cytosol. 5'-nucleotidase (dCMP) (EC 3.1.3.89), encoded by WP_081454763.1.
- Deoxycytidine + H+ + H2O => Deoxyuridine + Ammonium in the cytosol. Deoxycytidine deaminase (EC 3.5.4.5), encoded by TRESU_RS00075 or TRESU_RS04350.
- 2 GTP => 2 Diphosphate + Cyclic diguanosine monophosphate in the cytosol. Diguanylate cyclase, encoded by TRESU_RS06565 or TRESU_RS08605 or TRESU_RS08610 or TRESU_RS10380 or TRESU_RS14370 or dgcA.
- GTP + H+ + H2O => Ammonium + XTP in the cytosol. GTP amine hydrolysis (spontaneous), spontaneous (no gene).
- H2O + XTP => H+ + Diphosphate + Xanthosine 5'-phosphate in the cytosol. Nucleoside triphosphate pyrophosphorylase (xtp) (EC 3.6.1.66), encoded by rdgB.
- H2O + 5-Phosphoguanylyl(3->5)guanosine => 2 GMP + H+ in the cytosol. Linear diguanylate phosphodiesterase, no gene assigned.
- ATP + GMP <=> ADP + GDP in the cytosol. Guanylate kinase (GMP:ATP) (EC 2.7.4.8), no gene assigned.
- GMP + H2O => Guanosine + Phosphate in the cytosol. 5'-nucleotidase (GMP) (EC 3.1.3.5), encoded by WP_081454763.1.
- ATP + GDP <=> ADP + GTP in the cytosol. Nucleoside-diphosphate kinase (ATP:GDP) (EC 2.7.4.6), encoded by ndk or TRESU_RS07685.
- ATP + UDP <=> ADP + UTP in the cytosol. Nucleoside-diphosphate kinase (ATP:UDP) (EC 2.7.4.6), encoded by ndk or TRESU_RS07685.
- H2O + UTP => H+ + Diphosphate + UMP in the cytosol. Nucleoside triphosphate pyrophosphorylase (utp) (EC 3.6.1.8), encoded by mazG.
- Reduced thioredoxin + UTP => DUTP + H2O + Oxidized thioredoxin in the cytosol. Ribonucleoside triphosphate reductase  UTP (EC 1.17.4.2), encoded by nrdD.
- DUTP + H2O => DUMP + H+ + Diphosphate in the cytosol. DUTP diphosphatase (EC 3.6.1.23), encoded by mazG or dut.
- DUMP + H2O => Deoxyuridine + Phosphate in the cytosol. 5'-nucleotidase (dUMP) (EC 3.1.3.89), encoded by TRESU_RS06405 or WP_081454763.1.
- ATP + DUMP <=> ADP + DUDP in the cytosol. Uridylate kinase (dUMP) (EC 2.7.4.9), encoded by tmk or pyrH.
- ATP + DUDP <=> ADP + DUTP in the cytosol. Nucleoside-diphosphate kinase (ATP:dUDP) (EC 2.7.4.6), encoded by ndk or TRESU_RS07685.
- ATP + DGDP <=> ADP + DGTP in the cytosol. Nucleoside-diphosphate kinase (ATP:dGDP) (EC 2.7.4.6), encoded by ndk or TRESU_RS07685.
- DGTP + H2O => DGMP + H+ + Diphosphate in the cytosol. Nucleoside triphosphate pyrophosphorylase (dgtp) (EC 3.6.1.19), encoded by mazG or TRESU_RS04115.
- DGMP + H2O => Deoxyguanosine + Phosphate in the cytosol. 5'-nucleotidase (dGMP) (EC 3.1.3.89), encoded by WP_081454763.1.
- DGTP + H2O => Deoxyguanosine + Inorganic triphosphate in the cytosol. Nucleoside triphosphate tripolyhydrolase (EC 3.1.5.1), encoded by TRESU_RS07425.
- ATP + H+ + Nicotinate D-ribonucleotide <=> Deamino-NAD+ + Diphosphate in the cytosol. Nicotinate-nucleotide adenylyltransferase (EC 2.7.7.18), encoded by nadD.
- CMP + H2O => Cytidine + Phosphate in the cytosol. 5'-nucleotidase (CMP) (EC 3.1.3.91), encoded by WP_081454763.1.
- Cytidine + H+ + H2O => Ammonium + Uridine in the cytosol. Cytidine deaminase (EC 3.5.4.5), encoded by TRESU_RS00075 or TRESU_RS04350.
- Cytidine + GTP => CMP + GDP + H+ in the cytosol. Cytidine kinase (GTP) (EC 2.7.1.48), encoded by TRESU_RS05735.
- AMP + H2O => Adenosine + Phosphate in the cytosol. 5'-nucleotidase (AMP) (EC 3.1.3.5), encoded by WP_081454763.1.
- Adenosine + H+ + H2O => Inosine + Ammonium in the cytosol. Adenosine deaminase (EC 3.5.4.4), encoded by add.
- Adenosine + ATP => ADP + AMP + H+ in the cytosol. Adenosine kinase (EC 2.7.1.74), encoded by TRESU_RS07685.
- GTP + H2O => GDP + H+ + Phosphate in the cytosol. Nucleoside-triphosphatase (GTP) (EC 3.6.5.6), encoded by rsgA.
- GTP + H2O => GMP + H+ + Diphosphate in the cytosol. Nucleoside triphosphate pyrophosphorylase (gtp) (EC 3.6.1.8), encoded by mazG or TRESU_RS04115.
- ATP + H2O => AMP + H+ + Diphosphate in the cytosol. Nucleoside triphosphate pyrophosphorylase (atp) (EC 3.6.1.8), encoded by mazG.
- ATP + Reduced thioredoxin => DATP + H2O + Oxidized thioredoxin in the cytosol. Ribonucleoside triphosphate reductase  ATP (EC 1.17.4.2), encoded by nrdD.
- ATP + DADP <=> ADP + DATP in the cytosol. Nucleoside-diphosphate kinase (ATP:dADP) (EC 2.7.4.6), encoded by ndk or TRESU_RS07685.
- DATP + H2O => DAMP + H+ + Diphosphate in the cytosol. Nucleoside triphosphate pyrophosphorylase (datp) (EC 3.6.1.19), encoded by mazG.
- ATP + DAMP <=> ADP + DADP in the cytosol. Deoxyadenylate kinase (EC 2.7.4.3), encoded by TRESU_RS06195 or TRESU_RS07685.
- DAMP + H2O => Deoxyadenosine + Phosphate in the cytosol. 5'-nucleotidase (dAMP) (EC 3.1.3.89), encoded by WP_081454763.1.
- Deoxyadenosine + H+ + H2O => Deoxyinosine + Ammonium in the cytosol. Deoxyadenosine deaminase (EC 3.5.4.4), encoded by add.
- GTP + Reduced thioredoxin => DGTP + H2O + Oxidized thioredoxin in the cytosol. Ribonucleoside triphosphate reductase  GTP (EC 1.17.4.2), encoded by nrdD.
- ATP + DTMP <=> ADP + DTDP in the cytosol. DTMP kinase (EC 2.7.4.9), encoded by tmk.
- ATP + DTDP <=> ADP + DTTP in the cytosol. Nucleoside-diphosphate kinase (ATP:dTDP) (EC 2.7.4.6), encoded by ndk or TRESU_RS07685.
- DTTP + H2O => DTMP + H+ + Diphosphate in the cytosol. Nucleoside triphosphate pyrophosphorylase (dttp) (EC 3.6.1.19), encoded by mazG.
- DTMP + H2O => Phosphate + Thymidine in the cytosol. 5'-nucleotidase (dTMP) (EC 3.1.3.89), encoded by TRESU_RS06405 or WP_081454763.1.
- ATP + Thymidine => ADP + DTMP + H+ in the cytosol. Thymidine kinase (ATP:thymidine) (EC 2.7.1.21), encoded by tmk.